A KEGG organism pathway
Organism: Acidovorax sp. KKS102 (Prokaryotes > Bacteria > Betaproteobacteria > Acidovorax)
The steps and any description are KEGG's general ones. This genome's genes are matched to them by orthology.

## Genes
C380_16485: peptidylprolyl isomerase [K03767; EC 5.2.1.8]

This pathway is Viral life cycle - HIV-1 - Acidovorax sp. KKS102.
KEGG pathway ack03250
Class: Genetic Information Processing > Information processing in viruses
